Ascorbate and aldarate metabolism in Acinetobacter baumannii UMB003
Subsystem of AGORA2 Acinetobacter baumannii UMB003, a genome-scale metabolic model of Acinetobacter baumannii UMB003, version 2.01. It holds 5 reactions and 4 genes.

reaction | equation | compartment | EC | gene rule | PMID
ARABTH: L-Arabinonate hydro-lyase | L-Arabinonate <=> 2-Dehydro-3-deoxy-L-pentonate + Water | cytosol | 4.2.1.25 | Acinetobacter_baumannii_UMB003__.RAST.CDS.1183 | -
GALCTD: galactarate dehydratase | D-Galactarate => 5-Dehydro-4-deoxy-D-glucarate + Water | cytosol | 4.2.1.42 | Acinetobacter_baumannii_UMB003__.RAST.CDS.1573 | -
D4DGCDi: 5-Dehydro-4-deoxy-D-glucarate hydro-lyase (decarboxylating), irreversible | 5-Dehydro-4-deoxy-D-glucarate + proton => 2,5-Dioxopentanoate + Carbon dioxide + Water | cytosol | - | Acinetobacter_baumannii_UMB003__.RAST.CDS.1570 | -
GLCRD: glucarate dehydratase | D-glucarate(2-) => 5-Dehydro-4-deoxy-D-glucarate + Water | cytosol | 4.2.1.40 | Acinetobacter_baumannii_UMB003__.RAST.CDS.1571 | -
GLCRHL: D-glucarate hydro-lyase | D-glucarate(2-) => 2-Dehydro-3-deoxy-D-glucarate + Water | cytosol | 4.2.1.40 | Acinetobacter_baumannii_UMB003__.RAST.CDS.1571 | -